Nicotinate and nicotinamide metabolism in Candidatus Gastranaerophilales sp1 (metagenomic species pangenome msp_0455)
Subsystem of Gut microbiome atlas model msp_0455, a genome-scale metabolic model of Candidatus Gastranaerophilales sp1 (metagenomic species pangenome msp_0455). It holds 13 reactions.
The model file names no subsystems; reactions are grouped by the subsystem or pathway that their identifiers have in BiGG, VMH, KEGG or MetaCyc, so a group may be only a fragment of its pathway.

- ATP + NAD -> NADP + ADP in the cytosol. ATP:NAD+ 2'-phosphotransferase (EC 2.7.1.23), no gene assigned.
- ATP + Nicotinamide ribonucleotide <-> NAD + PPi in the cytosol. ATP:nicotinamide-nucleotide adenylyltransferase (EC 2.7.7.1, 2.7.7.18), no gene assigned.
- O2 + L-Aspartate -> H2O2 + H+ + Iminoaspartate in the cytosol. L-aspartate oxidase (EC 1.4.3.16), no gene assigned.
- Glycerone-phosphate + Iminoaspartate -> 2 H2O + Phosphate + H+ + Quinolinate in the cytosol. quinolinate synthase (EC 2.5.1.72), no gene assigned.
- CO2 + PPi + Nicotinate ribonucleotide <-> 2 H+ + PRPP + Quinolinate in the cytosol. Nicotinate-nucleotide:pyrophosphate phosphoribosyltransferase (EC 2.4.2.19), no gene assigned.
- H2O + Nicotinamide ribonucleotide -> NH3 + Nicotinate ribonucleotide in the cytosol. Nicotinamide-D-ribonucleotide amidohydrolase (EC 3.5.1.42), no gene assigned.
- ATP + Nicotinate ribonucleotide <-> PPi + Deamido-NAD in the cytosol. ATP:nicotinamide-nucleotide adenylyltransferase (EC 2.7.7.1, 2.7.7.18), no gene assigned.
- ATP + NH3 + Deamido-NAD -> NAD + PPi + AMP in the cytosol. Deamino-NAD+:ammonia ligase (AMP-forming) (EC 6.3.1.5), no gene assigned.
- H2O + ATP + L-Glutamine + Deamido-NAD -> NAD + PPi + AMP + L-Glutamate in the cytosol. Deamido-NAD+:L-glutamine amido-ligase (AMP-forming) (EC 6.3.5.1), no gene assigned.
- H2O + Nicotinate ribonucleotide -> Phosphate + H+ + Nicotinate D-ribonucleoside in the cytosol. Nicotinate D-ribonucleotide phosphohydrolase (EC 3.1.3.5), no gene assigned.
- Phosphate + Nicotinate D-ribonucleoside <-> Niacin + Ribose 1-phosphate in the cytosol. Nicotinate D-ribonucleoside:orthophosphate ribosyltransferase (EC 2.4.2.1), no gene assigned.
- Phosphate + N-Ribosylnicotinamide <-> Nicotinamide + Ribose 1-phosphate in the cytosol. N-Ribosylnicotinamide:orthophosphate ribosyltransferase (EC 2.4.2.1), no gene assigned.
- H2O + Nicotinamide ribonucleotide -> Phosphate + H+ + N-Ribosylnicotinamide in the cytosol. Nicotinamide ribonucleotide phosphohydrolase (EC 3.1.3.5), no gene assigned.